A KEGG organism pathway
Organism: Enterobacteriaceae bacterium bta3-1 (Prokaryotes > Bacteria > Enterobacteria > unclassified Enterobacteriaceae)
Projected from a reference pathway through KEGG orthologs, so not all of it need apply to this organism.
Only part of this genome's gene assignments is listed here.

Reaction sequence 1 (genes listed for only part of it):
(1) Pyruvate => (R)-2-Methylmalate. Reaction R07399.
(2) (R)-2-Methylmalate <=> 2-Methylmaleate. (R)-2-Methylmalate <=> 2-Methylmaleate + H2O (R03896, EC 4.2.1.35). Catalysed by 3-isopropylmalate/(R)-2-methylmalate dehydratase large subunit: F652_2594; 3-isopropylmalate/(R)-2-methylmalate dehydratase small subunit: F652_2595.
(3) 2-Methylmaleate <=> D-erythro-3-Methylmalate. 2-Methylmaleate + H2O <=> D-erythro-3-Methylmalate (R03898, EC 4.2.1.35). Catalysed by 3-isopropylmalate/(R)-2-methylmalate dehydratase large subunit: F652_2594; 3-isopropylmalate/(R)-2-methylmalate dehydratase small subunit: F652_2595.
(4) D-erythro-3-Methylmalate <=> 2-Oxobutanoate. 2-Oxobutanoate + CO2 + NADH + H+ <=> D-erythro-3-Methylmalate + NAD+ (R00994, EC 1.1.1.85). Catalysed by 3-isopropylmalate dehydrogenase: F652_2593.

Further reactions:
  Pyruvate => (S)-2-Acetolactate. (S)-2-Acetolactate + CO2 <=> 2 Pyruvate (R00226, EC 2.2.1.6). Catalysed by acetolactate synthase I/II/III large subunit: F652_2589, F652_4150; acetolactate synthase I/III small subunit: F652_2588; acetolactate synthase II small subunit: F652_3537.
  (S)-2-Acetolactate => (R)-Acetoin. (S)-2-Acetolactate <=> (R)-Acetoin + CO2 (R02948, EC 4.1.1.5). Catalysed by acetolactate decarboxylase: F652_4149.
  Itaconate <=> Itaconyl-CoA. ATP + Itaconate + CoA <=> ADP + Orthophosphate + Itaconyl-CoA (R02404, EC 6.2.1.5). Catalysed by succinyl-CoA synthetase alpha subunit: F652_390; succinyl-CoA synthetase beta subunit: F652_389.

This pathway is C5-Branched dibasic acid metabolism - Enterobacteriaceae bacterium bta3-1.
KEGG pathway ebb00660
Class: Metabolism > Carbohydrate metabolism
